Exchange and demand reactions in an organism or community that the file does not name
Subsystem of p-thermo_repair (HaijiaoShi/BIM), a genome-scale metabolic model of an organism or community that the file does not name. It holds 1 reaction.

Boundary reactions, cytosol, leaves the system: Riboflavin.